AGORA2 Enterococcus faecium A17 Sv1: Purine catabolism
Organism: Enterococcus faecium A17 Sv1
7 reactions and 6 genes.

1. 5aizc decarboxylase, EC 4.1.1.21
   5-amino-1-(5-phospho-D-ribosyl)imidazole-4-carboxylate + H+ → 5-amino-1-(5-phospho-D-ribosyl)imidazole + CO2  (cytosol)
   Genes: (SI3_RS11480 and SI3_RS11485) or SI3_RS11480 or SI3_RS11485

2. Purine-Nucleoside Phosphorylase (Deoxyadenosine), EC 2.4.2.1
   2-deoxyadenosine + phosphate ⇌ 2-Deoxy-D-ribose 1-phosphate + Adenine  (cytosol)
   Genes: SI3_RS03485 or SI3_RS03480

3. Purine-Nucleoside Phosphorylase (Deoxyguanosine), EC 2.4.2.1, 2.4.2.4
   Deoxyguanosine + phosphate ⇌ 2-Deoxy-D-ribose 1-phosphate + Guanine  (cytosol)
   Genes: SI3_RS03480 or SI3_RS03485

4. Purine-Nucleoside Phosphorylase (Deoxyinosine), EC 2.4.2.1, 2.4.2.4
   Deoxyinosine + phosphate ⇌ 2-Deoxy-D-ribose 1-phosphate + Hypoxanthine  (cytosol)
   Genes: SI3_RS03485 or SI3_RS03480

5. Purine-Nucleoside Phosphorylase (Inosine), EC 2.4.2.1, 2.4.2.15
   Inosine + phosphate ⇌ Hypoxanthine + alpha-D-Ribose 1-phosphate  (cytosol)
   Genes: SI3_RS03485 or SI3_RS03480

6. Purine-Nucleoside Phosphorylase (Guanosine), EC 2.4.2.1, 2.4.2.15
   Guanosine + phosphate ⇌ Guanine + alpha-D-Ribose 1-phosphate  (cytosol)
   Genes: SI3_RS03480 or SI3_RS03485

7. xanthine phosphoribosyltransferase, EC 2.4.2.22, 2.4.2.8
   5-Phospho-alpha-D-ribose 1-diphosphate + Xanthine → Diphosphate + Xanthosine 5-phosphate  (cytosol)
   Genes: SI3_RS06005 or SI3_RS11495

Genes: SI3_RS11480, SI3_RS11485, SI3_RS03485, SI3_RS03480, SI3_RS06005, SI3_RS11495